Pathway: Pinene, camphor and geraniol degradation - Francisella tularensis subsp. holarctica 425
KEGG pathway ftz00907
Organism: Francisella tularensis subsp. holarctica 425 (Prokaryotes > Bacteria > other Gammaproteobacteria > Francisella)
Genes are placed on KEGG's reference pathway by orthology. The organism may not use every step.
Class: Metabolism > Metabolism of terpenoids and polyketides

## Reactions
7-Methyl-3-oxo-6-octenoyl-CoA => 5-Methylhex-4-enoyl-CoA. 7-Methyl-3-oxo-6-octenoyl-CoA + CoA <=> 5-Methylhex-4-enoyl-CoA + Acetyl-CoA (R08091, EC 2.3.1.16). Catalysed by acetyl-CoA acyltransferase: CH68_630.
5-Methyl-3-oxo-4-hexenoyl-CoA => 3-Methylcrotonyl-CoA. 5-Methyl-3-oxo-4-hexenoyl-CoA + CoA <=> 3-Methylcrotonyl-CoA + Acetyl-CoA (R08095, EC 2.3.1.16). Catalysed by acetyl-CoA acyltransferase: CH68_630.
